Organism: Homo sapiens
Category: Metabolic

Reactions and transport:
1. NADH + Dihydroxyacetone phosphate + Hydrogen Ion => NAD + Glycerol 3-phosphate; catalyst: Glycerol-3-phosphate dehydrogenase [NAD(+)], cytoplasmic (GPD1)
2. Decanoyl-CoA + Glycerol 3-phosphate => Coenzyme A + LPA(10:0/0:0); catalyst: Glycerol-3-phosphate acyltransferase 1, mitochondrial (GPAM)
3. LPA(10:0/0:0) + Docosanoyl-CoA => Coenzyme A + PA(10:0/22:0); catalyst: 1-acyl-sn-glycerol-3-phosphate acyltransferase alpha (AGPAT1)
4. Water + PA(10:0/22:0) => DG(10:0/22:0/0:0) + Phosphate; catalyst: Phosphatidate phosphatase LPIN1 (LPIN1)
5. Eicosanoyl-CoA + DG(10:0/22:0/0:0) => Coenzyme A + TG(10:0/22:0/20:0); catalyst: Diacylglycerol O-acyltransferase 1 (DGAT1)

Linked pathways:
Glycolysis via Dihydroxyacetone phosphate

Proteins:
Glycerol-3-phosphate acyltransferase 1, mitochondrial (GPAM, Q9HCL2); Glycerol-3-phosphate dehydrogenase [NAD(+)], cytoplasmic (GPD1, P21695); 1-acyl-sn-glycerol-3-phosphate acyltransferase alpha (AGPAT1, Q99943); Diacylglycerol O-acyltransferase 1 (DGAT1, O75907); Phosphatidate phosphatase LPIN1 (LPIN1, Q14693)

Metabolites:
Coenzyme A; DG(10:0/22:0/0:0); Decanoyl-CoA; Dihydroxyacetone phosphate; Docosanoyl-CoA; Eicosanoyl-CoA; Glycerol 3-phosphate; Hydrogen Ion; LPA(10:0/0:0); NAD; NADH; PA(10:0/22:0); Phosphate; TG(10:0/22:0/20:0); Water

Description:
A triglyceride (TG, triacylglycerol, TAG, or triacylglyceride) is an ester derived from glycerol and three fatty acids. Triglycerides are the main constituents of body fat in humans and other animals, as well as vegetable fat. They are also present in the blood to enable the bidirectional transference of adipose fat and blood glucose from the liver, and are a major component of human skin oils. (Wikipedia) De novo biosynthesis of triglycerides is also known as the phosphatidic acid pathway, and it is mainly associated with the liver and adipose tissue. All membrane-localized enzymes are coloured dark green in the image. First, dihydroxyacetone phosphate (or glycerone phosphate) from glycolysis is used by the cytosolic enzyme glycerol-3-phosphate dehydrogenase [NAD(+)] to synthesize sn-glycerol 3-phosphate. Second, the mitochondrial outer membrane enzyme glycerol-3-phosphate acyltransferase esterifies an acyl-group to the sn-1 position of sn-glycerol 3-phosphate to form 1-acyl-sn-glycerol 3-phosphate (lysophosphatidic acid or LPA). The next three steps are localized to the endoplasmic reticulum membrane. The enzyme 1-acyl-sn-glycerol-3-phosphate acyltransferase converts LPA into phosphatidic acid (1,2-diacyl-sn-glycerol 3-phosphate) by esterifying an acyl-group to the sn-2 position of the glycerol backbone. Next, magnesium-dependent phosphatidate phosphatase catalyzes the conversion of phosphatidic acid into diacylglycerol. Last, the enzyme diacylglycerol O-acyltransferase synthesizes triacylglycerol from diacylglycerol and a fatty acyl-CoA.

References:
PMID 18238778, PMID 21873652, PMID 16214399, PMID 8944226, PMID 24549054, PMID 7772607, PMID 14702039, PMID 17974005

Pathway: De Novo Triacylglycerol Biosynthesis TG(10:0/22:0/20:0) (SMP0026669, PW027544)